Fatty Acid Metabolism in Actinomyces massiliensis 4401292
Subsystem of EMBL GEMs Actinomyces massiliensis 4401292, a genome-scale metabolic model of Actinomyces massiliensis 4401292. It holds 7 reactions.
The model file names no subsystems; reactions are grouped by the subsystem or pathway that their identifiers have in BiGG, VMH, KEGG or MetaCyc, so a group may be only a fragment of its pathway.

1. Fatty acid synthase  n C140, EC 2.3.1.85
   Dodecanoate (n-C12:0) + 3 H+ + Malonyl-CoA + 2 NADPH -> CO2 + CoA + H2O + 2 NADP+ + Tetradecanoate (n-C14:0)  (cytosol)

2. Fatty acid oxidation (tetradecanoate)
   ATP + 7 CoA + 6 FAD + 6 H2O + 6 NAD+ + Tetradecanoate (n-C14:0) -> 7 Acetyl-CoA + AMP + 6 FADH2 + 6 H+ + 6 NADH + Diphosphate  (cytosol)

3. Fatty acid synthase  n C160, EC 2.3.1.85
   3 H+ + Malonyl-CoA + 2 NADPH + Tetradecanoate (n-C14:0) -> CO2 + CoA + H2O + Hexadecanoate (n-C16:0) + 2 NADP+  (cytosol)

4. PLCD
   H2O + Phosphatidyl 1D myo inositol -> 1,2-Diacyl-sn-glycerol (dihexadecanoyl, n-C16:0) + H+ + 1D-myo-Inositol 1-phosphate  (cytosol)

5. PLIPA1E160, EC 3.1.1.32
   H2O + Phosphatidylethanolamine (dihexadecanoyl, n-C16:0) -> 2-Acyl-sn-glycero-3-phosphoethanolamine (n-C16:0) + H+ + Hexadecanoate (n-C16:0)  (cytosol)

6. PLIPA1E180, EC 3.1.1.32
   H2O + Phosphatidylethanolamine (dioctadecanoyl, n-C18:0) -> 2-Acyl-sn-glycero-3-phosphoethanolamine (n-C18:0) + H+ + Octadecanoate (n-C18:0)  (cytosol)

7. FAS200
   3 H+ + Malonyl-CoA + 2 NADPH + Octadecanoate (n-C18:0) -> CO2 + CoA + H2O + 2 NADP+ + Arachidic acid  (cytosol)